# Biosynthesis of nucleotide sugars - Listeria monocytogenes 10403S (serotype 1/2a)
KEGG pathway lmt01250
Organism: Listeria monocytogenes 10403S (serotype 1/2a) (Prokaryotes > Bacteria > Bacilli > Listeria)
Derived from the reference map by orthology, which does not show that the pathway is active here.
Class: Pathway map

## UDP-MurNAc biosynthesis, Fru-6P => UDP-MurNAc (module M00995, complete in this genome)
1. D-Fructose 6-phosphate => D-Glucosamine 6-phosphate. L-Glutamine + D-Fructose 6-phosphate <=> L-Glutamate + D-Glucosamine 6-phosphate (R00768, EC 2.6.1.16). Catalysed by glutamine---fructose-6-phosphate transaminase (isomerizing): LMRG_00415.
2. D-Glucosamine 6-phosphate => alpha-D-Glucosamine 1-phosphate. alpha-D-Glucosamine 1-phosphate <=> D-Glucosamine 6-phosphate (R02060, EC 5.4.2.10). Catalysed by phosphoglucosamine mutase: LMRG_01272.
3. alpha-D-Glucosamine 1-phosphate => N-Acetyl-alpha-D-glucosamine 1-phosphate. Acetyl-CoA + alpha-D-Glucosamine 1-phosphate <=> CoA + N-Acetyl-alpha-D-glucosamine 1-phosphate (R05332, EC 2.3.1.157). Catalysed by bifunctional UDP-N-acetylglucosamine pyrophosphorylase / glucosamine-1-phosphate N-acetyltransferase: LMRG_02620.
4. N-Acetyl-alpha-D-glucosamine 1-phosphate => UDP-N-acetyl-alpha-D-glucosamine. UTP + N-Acetyl-alpha-D-glucosamine 1-phosphate <=> Diphosphate + UDP-N-acetyl-alpha-D-glucosamine (R00416, EC 2.7.7.23). Catalysed by bifunctional UDP-N-acetylglucosamine pyrophosphorylase / glucosamine-1-phosphate N-acetyltransferase: LMRG_02620.
5. UDP-N-acetyl-alpha-D-glucosamine => UDP-N-acetyl-3-(1-carboxyvinyl)-D-glucosamine. Phosphoenolpyruvate + UDP-N-acetyl-alpha-D-glucosamine <=> UDP-N-acetyl-3-(1-carboxyvinyl)-D-glucosamine + Orthophosphate (R00660, EC 2.5.1.7). Catalysed by UDP-N-acetylglucosamine 1-carboxyvinyltransferase: LMRG_01695, LMRG_01722.
6. UDP-N-acetyl-3-(1-carboxyvinyl)-D-glucosamine => UDP-N-acetylmuramate. UDP-N-acetylmuramate + NAD+ <=> UDP-N-acetyl-3-(1-carboxyvinyl)-D-glucosamine + NADH + H+ (R03191, EC 1.3.1.98). Catalysed by UDP-N-acetylmuramate dehydrogenase: LMRG_00872. Alternatively: UDP-N-acetylmuramate + NADP+ <=> UDP-N-acetyl-3-(1-carboxyvinyl)-D-glucosamine + NADPH + H+ (R03192, EC 1.3.1.98). Catalysed by UDP-N-acetylmuramate dehydrogenase: LMRG_00872.

## dTDP-L-Rha biosynthesis, Glc-1P => dTDP-L-Rha (module M00793, complete in this genome)
1. D-Glucose 1-phosphate => dTDP-glucose. dTTP + D-Glucose 1-phosphate <=> Diphosphate + dTDP-glucose (R02328, EC 2.7.7.24). Catalysed by glucose-1-phosphate thymidylyltransferase: LMRG_00543.
2. dTDP-glucose => dTDP-4-oxo-6-deoxy-D-glucose. dTDP-glucose <=> dTDP-4-oxo-6-deoxy-D-glucose + H2O (R06513, EC 4.2.1.46). Catalysed by dTDP-glucose 4,6-dehydratase: LMRG_00545.
3. dTDP-4-oxo-6-deoxy-D-glucose <=> dTDP-4-dehydro-beta-L-rhamnose (R06514, EC 5.1.3.13). Catalysed by dTDP-4-dehydrorhamnose 3,5-epimerase: LMRG_00544.
4. dTDP-4-dehydro-beta-L-rhamnose => dTDP-L-rhamnose. dTDP-L-rhamnose + NADP+ <=> dTDP-4-dehydro-beta-L-rhamnose + NADPH + H+ (R02777, EC 1.1.1.133). Catalysed by dTDP-4-dehydrorhamnose reductase: LMRG_00546.

## UDP-Glc biosynthesis, Glc => UDP-Glc (module M00549, complete in this genome)
1. alpha-D-Glucose => alpha-D-Glucose 6-phosphate. ATP + alpha-D-Glucose <=> ADP + alpha-D-Glucose 6-phosphate (R01786, EC 2.7.1.2). Catalysed by glucokinase: LMRG_00789.
2. alpha-D-Glucose 6-phosphate => D-Glucose 1-phosphate. D-Glucose 1-phosphate <=> alpha-D-Glucose 6-phosphate (R00959, EC 5.4.2.2). Catalysed by phosphoglucomutase: LMRG_01773.
3. D-Glucose 1-phosphate => UDP-glucose. UTP + D-Glucose 1-phosphate <=> Diphosphate + UDP-glucose (R00289, EC 2.7.7.9). Catalysed by UTP--glucose-1-phosphate uridylyltransferase: LMRG_00540.

## GDP-Man biosynthesis, Fru-6P => GDP-Man (module M01000, partly present)
1. D-Fructose 6-phosphate <=> D-Mannose 6-phosphate. D-Mannose 6-phosphate <=> D-Fructose 6-phosphate (R00772, EC 5.3.1.8). Catalysed by mannose-6-phosphate isomerase: LMRG_01264.
2. D-Mannose 6-phosphate <=> D-Mannose 1-phosphate (R01818, EC 5.4.2.8). Catalysed by phosphomannomutase: LMRG_02288.
3. D-Mannose 1-phosphate => GDP-mannose. Reaction R00885. No gene is listed for this step.

## Further reactions
N-Acetylmuramic acid 6-phosphate => N-Acetylmuramate. N-Acetylmuramic acid 6-phosphate + H2O <=> N-Acetylmuramate + Orthophosphate (R11785, EC 3.1.3.105). Catalysed by N-acetyl-D-muramate 6-phosphate phosphatase: LMRG_01966.
UDP-N-acetyl-alpha-D-glucosamine <=> UDP-N-acetyl-D-mannosamine (R00420, EC 5.1.3.14). Catalysed by UDP-N-acetylglucosamine 2-epimerase (non-hydrolysing): LMRG_01710.
UDP-glucose <=> UDP-alpha-D-galactose (R00291, EC 5.1.3.2). Catalysed by UDP-glucose 4-epimerase: LMRG_01771.
alpha-D-Glucose 6-phosphate <=> D-Fructose 6-phosphate (R13199, EC 5.3.1.9). Catalysed by glucose-6-phosphate isomerase: LMRG_02712.
D-Fructose => D-Fructose 6-phosphate. ATP + D-Fructose <=> ADP + D-Fructose 6-phosphate (R00760, EC 2.7.1.4). Catalysed by fructokinase: LMRG_02784.

## Modules complete in this genome
UDP-Glc biosynthesis, Glc => UDP-Glc (M00549)
dTDP-L-Rha biosynthesis, Glc-1P => dTDP-L-Rha (M00793)
UDP-GlcNAc biosynthesis, prokaryotes, Fru-6P => UDP-GlcNAc (M00909)
UDP-MurNAc biosynthesis, Fru-6P => UDP-MurNAc (M00995)
